Plant polysaccharide degradation in Bacteroides caccae ATCC 43185
Subsystem of AGORA 1.03 Bacteroides caccae ATCC 43185, a genome-scale metabolic model of Bacteroides caccae ATCC 43185. It holds 17 reactions and 6 genes.

reaction | equation | compartment | EC | gene rule | PMID
ARABASE3e: arabinotriose arabinosidase | Arabinotriose + 2 H2O -> 3 L-arabinose | extracellular space | - | 411901.7.peg.1664 or 411901.7.peg.2171 or 411901.7.peg.3025 | -
ARABINOGALASEe: Arabinogalactan degradation by beta-galactosidase, endo-arabinofuranosidase and beta-glucuronidase, extracellular/periplasmatic | Larch arabinogalactan, gal/ara 6:1, small amount of glcur, MW ~ 116000 + 659 H2O -> 92 L-arabinose + 552 D-Galactose + 15 D-glucuronate + 15 H+ | extracellular space | - | - | -
HOMOGALASEe: Homogalacturonan degradation (citrus HG, 100 residues) | 100 H2O + Homogalacturonan, 100 galacturonate residues. Assumed to be methylated/ acetylated in every 5th residue. Citrus HG consists of 7... <Preview truncated at 128 characters> -> 20 acetate + 100 D-Galacturonate + 20 methanol | extracellular space | - | - | -
INULINASE: Inulin degradation by beta-2->1-fructanase | 29 H2O + Chicory inulin, 30 monosaccharide units (29 fru, 1 glc) on average -> 29 D-Fructose + D-glucose | cytosol | - | - | -
INULINASEe: Inulin degradation, extracellular | 25 H2O + Chicory inulin, 30 monosaccharide units (29 fru, 1 glc) on average -> 25 D-Fructose + Kestopentaose (4 fru, 1 glc inulin-type fructo-oligosaccharide) | extracellular space | - | - | -
KESTOPTASEe: Beta-2-1 fructan degradation, extracellular | 4 H2O + Kestopentaose (4 fru, 1 glc inulin-type fructo-oligosaccharide) -> 4 D-Fructose + D-glucose | extracellular space | - | - | -
KESTOASEe: Beta-2-1 fructan degradation, extracellular | 2 H2O + Kestose (2 fru, 1 glc inulin-type fructo-oligosaccharide) -> 2 D-Fructose + D-glucose | extracellular space | - | - | -
KESTOTTRASEe: Beta-2-1 fructan degradation, extracellular | 3 H2O + Kestotetraose (3 fru, 1 glc inulin-type fructo-oligosaccharide) -> 3 D-Fructose + D-glucose | extracellular space | - | - | -
MANA4: Alpha-galactosidase (EC 3.2.1.22) | H2O + mannotriose (beta-1,4) <-> D-Galactose + Melibiose | cytosol | - | 411901.7.peg.1271 or 411901.7.peg.3244 | -
STYSGH: a-galactosidase (stachyose) | H2O + Stachyose <-> D-Galactose + Raffinose | cytosol | - | 411901.7.peg.1271 or 411901.7.peg.3244 | -
RAFGH: Raffinose galactohydrolase | H2O + Raffinose -> D-Galactose + Sucrose | cytosol | 3.2.1, 3.2.1.22 | 411901.7.peg.1271 or 411901.7.peg.3244 | -
SUCR: sucrose hydrolyzing enzyme | H2O + Sucrose -> D-Fructose + D-glucose | cytosol | 2.4.1.10, 2.4.1.4, 2.4.1.9 | - | -
RAFH: raffinose hydrolyzing enzyme | H2O + Raffinose -> D-Fructose + Melibiose | cytosol | 3.2.1.26 | 411901.7.peg.2552 | -
GALS3: a-galactosidase (melibiose) | H2O + Melibiose -> D-Galactose + D-glucose | cytosol | 3.2.1.22 | 411901.7.peg.1271 or 411901.7.peg.3244 | -
PECTICGALASEe: Pectic galactan (potato) degradation, extracellular | 99 H2O + Pectic galactan (potato), gal: arab-L: rmn: galur = 78: 9: 4: 9 (www.megazyme.com). Assumed to consist of 100 sugars per macromo... <Preview truncated at 128 characters> -> 2 acetate + 9 L-arabinose + 78 D-Galactose + 9 D-Galacturonate + 2 methanol + 4 L-Rhamnose | extracellular space | - | - | -
PECTIN_DEGe: Pectin degradation by extracellular endopolygalacturonase and pectinesterase, gut microbiota specific | 390 H2O + H+ + pectins -> 390 D-Galacturonate + 195 methanol | extracellular space | - | - | -
RHAMNOGALURASEe_I: Rhamnogalacturonan I degradation, extracellular | 979 H2O + Potato rhamnogalacturonan I, MW assumed ~200000, 62 galur, 20 rmn, 12 gal, 3 arab-L, 1 xyl-D (www.megazyme.com, PMID: 16661590) -> 30 L-arabinose + 120 D-Galactose + 620 D-Galacturonate + 200 L-Rhamnose + 10 aldehydo-D-xylose | extracellular space | - | - | -